AGORA2 Haemophilus influenzae PittEE: Alanine and aspartate metabolism
Organism: Haemophilus influenzae PittEE
8 reactions and 7 genes.
Reactions are grouped by the subsystem they have in other AGORA2 strains.

1. Alanine Racemase, EC 5.1.1.1
   L-alanine ⇌ D-alanine  (cytoplasm)
   Genes: Haemophilus_influenzae_PittEE__.RAST.CDS.1105

2. D-alanine--D-alanine ligase (EC 6.3.2.4)
   2 D-alanine + ATP → ADP + D-Alanyl-D-alanine + H+ + phosphate  (cytoplasm)

3. Argininosuccinate Lyase, EC 4.3.2.1
   N(omega)-(L-Arginino)succinate ⇌ L-arginine + Fumarate  (cytoplasm)
   Genes: Haemophilus_influenzae_PittEE__.RAST.CDS.1615

4. Argininosuccinate Synthase, EC 6.3.4.5
   L-aspartate + ATP + L-citrulline → AMP + N(omega)-(L-Arginino)succinate + H+ + Diphosphate  (cytoplasm)
   Genes: Haemophilus_influenzae_PittEE__.RAST.CDS.685

5. asparagine synthetase, EC 6.3.1.1
   L-aspartate + ATP + Ammonium → AMP + L-asparagine + H+ + Diphosphate  (cytoplasm)
   Genes: Haemophilus_influenzae_PittEE__.RAST.CDS.31

6. L-Asparagine Amidohydrolase / Cyanoamino Acid Metabolism / Nitrogen Metabolism Ec:3.5.1.1 Ec:3.5.1.38
   L-asparagine + H2O → L-aspartate + Ammonium  (cytoplasm)
   Genes: Haemophilus_influenzae_PittEE__.RAST.CDS.1691

7. L-aspartase, EC 4.3.1.1
   L-aspartate → Fumarate + Ammonium  (cytoplasm)
   Genes: Haemophilus_influenzae_PittEE__.RAST.CDS.62

8. Aspartate Transaminase, EC 2.6.1.1
   2-Oxoglutarate + L-aspartate ⇌ L-glutamate + Oxaloacetate  (cytoplasm)
   Genes: Haemophilus_influenzae_PittEE__.RAST.CDS.1163